One subsystem of KBase model GCF_000972245.3, a genome-scale metabolic model of Priestia filamentosa: 5 reactions and 9 genes.
The model file names no subsystems; reactions are grouped by the subsystem or pathway that their identifiers have in BiGG, VMH, KEGG or MetaCyc, so a group may be only a fragment of its pathway.

- S-Adenosyl-L-methionine + S + Dethiobiotin -> L-Methionine + H+ + BIOT + 5'-Deoxyadenosine in the cytosol. Biotin synthase (EC 2.8.1.6), encoded by BEH_RS00435.
- NADH + H+ + 2-C-methyl-D-erythritol2-4-cyclodiphosphate -> H2O + NAD + 1-Hydroxy-2-methyl-2-butenyl 4-diphosphate in the cytosol. 2C-methyl-D-erythritol 2,4 cyclodiphosphate dehydratase, encoded by BEH_RS19900.
- ATP + L-Tyrosine + L-Cysteine + 1-deoxy-D-xylulose5-phosphate -> H2O + CO2 + PPi + AMP + L-Alanine + 2 H+ + 4-Methyl-5--2-phosphoethyl-thiazole + 4-Hydroxy-benzylalcohol in the cytosol. thiazole phosphate synthesis, encoded by BEH_RS03345 and BEH_RS21260 and BEH_RS20485 and BEH_RS20335 and BEH_RS03350 and BEH_RS03355.
- S-Adenosyl-L-methionine + 2 H+ + Cobalt-precorrin 2 <-> S-Adenosyl-homocysteine + Cobalt-precorrin 3 in the cytosol. Cobalt-precorrin-2 C(20)-methyltransferase (EC 2.1.1.151), encoded by BEH_RS20845.
- S-Adenosyl-L-methionine + 2-Demethylmenaquinone 8 -> S-Adenosyl-homocysteine + H+ + Menaquinone 8 in the cytosol. S-adenosylmethione:2-demethylmenaquinone methyltransferase, no gene assigned.

Genes: BEH_RS00435, BEH_RS19900, BEH_RS03345, BEH_RS21260, BEH_RS20485, BEH_RS20335, BEH_RS03350, BEH_RS03355, BEH_RS20845

Subsystem: Cofactor and Prosthetic Group Biosynthesis